Shewanella_baltica_S5_bc05_testmultiplegenomes (TheMEMOLab/SalmonMicrobialGenomeAtlas_SMGA): Vitamin B6 metabolism
Organism: Shewanella baltica
11 reactions and 9 genes.

- D-Erythrose 4-phosphate + H2O + NAD+ <=> 4-Phospho-D-erythronate + 2 H+ + NADH in the cytosol. Erythrose 4-phosphate dehydrogenase (EC 1.2.1.72), encoded by Shewanella_baltica_S5_bc05__testmultiplegenomes.RAST.CDS.847.
- 4-Phospho-D-erythronate + NAD+ <=> H+ + NADH + 2-Oxo-3-hydroxy-4-phosphobutanoate in the cytosol. Erythronate 4-phosphate (4per) dehydrogenase (EC 1.1.1.290), encoded by Shewanella_baltica_S5_bc05__testmultiplegenomes.RAST.CDS.2838.
- L-glutamate + 2-Oxo-3-hydroxy-4-phosphobutanoate <=> 2-Oxoglutarate + O-Phospho-4-hydroxy-L-threonine in the cytosol. O-Phospho-4-hydroxy-L-threonine:2-oxoglutarate aminotransferase (EC 2.6.1.52), encoded by Shewanella_baltica_S5_bc05__testmultiplegenomes.RAST.CDS.2368.
- H2O + O-Phospho-4-hydroxy-L-threonine => 4-Hydroxy-L-threonine + phosphate in the cytosol. 4-Hydroxy-L-threonine synthase (EC 4.2.3, 4.2.3.1), encoded by Shewanella_baltica_S5_bc05__testmultiplegenomes.RAST.CDS.3262.
- NAD+ + O-Phospho-4-hydroxy-L-threonine <=> 2-Amino-3-oxo-4-phosphonooxybutyrate + H+ + NADH in the cytosol. NAD-dependent threonine 4-phosphate dehydrogenase, encoded by Shewanella_baltica_S5_bc05__testmultiplegenomes.RAST.CDS.3450.
- NAD+ + O-Phospho-4-hydroxy-L-threonine <=> 3-Amino-2-oxopropyl phosphate + CO2 + NADH in the cytosol. 4-(phosphonooxy)threonine:NAD oxidoreductase, encoded by Shewanella_baltica_S5_bc05__testmultiplegenomes.RAST.CDS.3450.
- 3-Amino-2-oxopropyl phosphate + 1-deoxy-D-xylulose 5-phosphate => 2 H2O + H+ + Pyridoxine 5-phosphate + phosphate in the cytosol. pyridoxine 5-phosphate synthase, encoded by Shewanella_baltica_S5_bc05__testmultiplegenomes.RAST.CDS.1241.
- O2 + Pyridoxine 5-phosphate => Hydrogen peroxide + Pyridoxal 5-phosphate in the cytosol. Pyridoxine 5-Phosphate Oxidase, encoded by Shewanella_baltica_S5_bc05__testmultiplegenomes.RAST.CDS.1870.
- H2O + Pyridoxal 5-phosphate => phosphate + Pyridoxal in the cytosol. Pyridoxal 5-Phosphate Phosphatase (EC 3.1.3.74), encoded by Shewanella_baltica_S5_bc05__testmultiplegenomes.RAST.CDS.1831 or Shewanella_baltica_S5_bc05__testmultiplegenomes.RAST.CDS.1833.
- NAD+ + Pyridoxine 5-phosphate => H+ + NADH + Pyridoxal 5-phosphate in the cytosol. pyridoxine 5-phosphate oxidase (anaerboic, no gene assigned.
- H2O + O2 + Pyridoxamine 5-phosphate => Hydrogen peroxide + Ammonium + Pyridoxal 5-phosphate in the cytosol. Pyridoxamine 5-Phosphate Oxidase, encoded by Shewanella_baltica_S5_bc05__testmultiplegenomes.RAST.CDS.1870.

Genes: Shewanella_baltica_S5_bc05__testmultiplegenomes.RAST.CDS.3262, Shewanella_baltica_S5_bc05__testmultiplegenomes.RAST.CDS.847, Shewanella_baltica_S5_bc05__testmultiplegenomes.RAST.CDS.2368, Shewanella_baltica_S5_bc05__testmultiplegenomes.RAST.CDS.1870, Shewanella_baltica_S5_bc05__testmultiplegenomes.RAST.CDS.1241, Shewanella_baltica_S5_bc05__testmultiplegenomes.RAST.CDS.2838, Shewanella_baltica_S5_bc05__testmultiplegenomes.RAST.CDS.3450, Shewanella_baltica_S5_bc05__testmultiplegenomes.RAST.CDS.1831, Shewanella_baltica_S5_bc05__testmultiplegenomes.RAST.CDS.1833